Gut microbiome atlas model msp_0854: Benzoate degradation
Organism: [Clostridium] sp. CAG:349 (metagenomic species pangenome msp_0854)
10 reactions.
The model file names no subsystems; reactions are grouped by the subsystem or pathway that their identifiers have in BiGG, VMH, KEGG or MetaCyc, so a group may be only a fragment of its pathway.

- 4-Carboxy-4-hydroxy-2-oxoadipate => Pyruvate + Oxaloacetate in the cytosol. 4-Hydroxy-4-carboxymethyl-2-oxoglutarate pyruvate-lyase (EC 4.1.3.17), no gene assigned.
- 2 Pyruvate => Parapyruvate in the cytosol. 4-Hydroxy-4-methyl-2-oxoglutarate pyruvate-lyase (EC 4.1.3.17), no gene assigned.
- NADPH + O2 + H+ + 4-Hydroxybenzoate => H2O + NADP + Protocatechuate in the cytosol. 4-hydroxybenzoate,NADH:oxygen oxidoreductase (3-hydroxylating) (EC 1.14.13.2, 1.14.13.33), no gene assigned.
- O2 + Protocatechuate => 2 H+ + 3-Carboxy-cis,cis-muconate in the cytosol. Protocatechuate:oxygen 3,4-oxidoreductase (decyclizing) (EC 1.13.11.3), no gene assigned.
- 4-Carboxymuconolactone <=> H+ + 3-Carboxy-cis,cis-muconate in the cytosol. 2-Carboxy-2,5-dihydro-5-oxofuran-2-acetate lyase (decyclizing) (EC 5.5.1.2), no gene assigned.
- H2O + 2-Hydroxymuconic semialdehyde => Formate + H+ + Oxopent-4-enoate in the cytosol. 2-hydroxymuconic semi-aldehyde (EC 3.7.1.9), no gene assigned.
- H+ + 4-Carboxymuconolactone <=> CO2 + 3-oxoadipate-enol-lactone in the cytosol. 4-Carboxymuconolactone carboxy-lyase (EC 4.1.1.44), no gene assigned.
- H2O + 3-oxoadipate-enol-lactone => H+ + 3-Oxoadipate in the cytosol. 4-Carboxymethylbut-3-en-4-olide enol-lactonohydrolase (EC 3.1.1.24), no gene assigned.
- Succinyl-CoA + 3-Oxoadipate <=> Succinate + 3-Oxoadipyl-CoA in the cytosol. Succinyl-CoA:3-oxoadipate CoA-transferase (EC 2.8.3.6), no gene assigned.
- 4-Carboxy-4-hydroxy-2-oxoadipate <=> H2O + 4-Oxalomesaconate in the cytosol. 2-Hydroxy-4-oxobutane-1,2,4-tricarboxylate 2,3-hydro-lyase (EC 4.2.1.83), no gene assigned.